One subsystem of Model Exported from COBRA Toolbox (emilpaulitz/PCM), a genome-scale metabolic model of an organism or community that the file does not name: 4 reactions and 5 genes.

1. (S)-4-Amino-5-oxopentanoate 4,5-aminomutase, EC 5.4.3.8
   S-4-Amino-5-oxopentanoate → 5-Aminolevulinate  (chloroplast)
   Genes: ATTanz_1_3G44600 or ATTanz_1_5G63000

2. porphobilinogen synthase, EC 4.2.1.24
   2 5-Aminolevulinate → 2 H2O, water + H+, proton + Porphobilinogen  (chloroplast)
   Genes: ATTanz_1_1G61840

3. uroporphyrinogen I synthetase d0, EC 2.5.1.61
   H2O, water + 4 Porphobilinogen → 4 Ammonia + Hydroxymethylbilane  (chloroplast)
   Genes: ATTanz_1_5G16860

4. URO-synthase_d0, EC 4.2.1.75
   Hydroxymethylbilane ⇌ H2O, water + Uroporphyrinogen_III  (chloroplast)
   Genes: ATTanz_1_2G26180

Subsystem: MetaCyc:tetrapyrrole biosynthesis I (from glutamate)